AGORA2 Escherichia coli KTE12: Vitamin B2 metabolism
Organism: Escherichia coli KTE12
14 reactions and 17 genes.

reaction | equation | compartment | EC | gene rule | PMID
DB4PS: 3,4-Dihydroxy-2-butanone-4-phosphate synthase | D-ribulose 5-phosphate(2-) → 3,4-dihydroxy-2-butanone 4-phosphate + Formate + H+ | cytosol | 4.1.99.12 | 1169332.3.3201_6.peg | -
RBFSa: riboflavin synthase | 4-(1-D-Ribitylamino)-5-aminouracil + 3,4-dihydroxy-2-butanone 4-phosphate → 6,7-Dimethyl-8-(1-D-ribityl)lumazine + 2 H2O + phosphate | cytosol | 2.5.1.9 | 1169332.3.365_8.peg | -
RBFSb: riboflavin synthase | 2 6,7-Dimethyl-8-(1-D-ribityl)lumazine → 4-(1-D-Ribitylamino)-5-aminouracil + Riboflavin | cytosol | 2.5.1.9 | 1169332.3.1711_10.peg | -
RBFK: Riboflavin Kinase | ATP + Riboflavin → ADP + FMN + H+ | cytosol | 2.7.1.26 | 1169332.3.4665_19_17.peg | -
FMNAT: FMN Adenylyltransferase | ATP + FMN + H+ → FAD + Diphosphate | cytosol | 2.7.7.2 | 1169332.3.4665_19_17.peg | -
FMNRx: FMN reductase | FMN + H+ + NADH → Reduced FMN + NAD+ | cytosol | 1.5.1.29 | WP_001028095.1 or WCQ_RS15325 | -
DHPPDA2: diaminohydroxyphosphoribosylaminopryrimidine deaminase (25drapp) | 2,5-Diamino-6-(ribosylamino)-4-(3H)-pyrimidinone 5-phosphate + H2O + H+ → 5-Amino-6-(5-phosphoribosylamino)uracil + Ammonium | cytosol | 3.5.4.26 | 1169332.3.364_2_5.peg | -
APRAUR: 5-amino-6-(5-phosphoribosylamino)uracil reductase | 5-Amino-6-(5-phosphoribosylamino)uracil + H+ + NADPH → 5-Amino-6-(5-phosphoribitylamino)uracil + NADP+ | cytosol | 1.1.1.193 | 1169332.3.364_2_5.peg | -
PMDPHT: pyrimidine phosphatase | 5-Amino-6-(5-phosphoribitylamino)uracil + H2O → 4-(1-D-Ribitylamino)-5-aminouracil + phosphate | cytosol | 3.1.3.- | - | -
FERO: Ferroxidase | 4 Fe2+ + 4 H+ + O2 → 4 Fe3+ + 2 H2O | cytosol | 1.16.3.1 | WCQ_RS15960 | -
GTPCII: GTP cyclohydrolase II | GTP + 3 H2O → 2,5-Diamino-6-hydroxy-4-(5-phosphoribosylamino)-pyrimidine + Formate + 2 H+ + Diphosphate | cytosol | 3.5.4.25 | 1169332.3.1359.peg | -
DHPPDA: diaminohydroxyphosphoribosylaminopyrimidine deaminase | 2,5-Diamino-6-hydroxy-4-(5-phosphoribosylamino)-pyrimidine + H2O + H+ → 5-Amino-6-(5-phosphoribosylamino)uracil + Ammonium | cytosol | 3.5.4.26 | (WCQ_RS18035 and WCQ_RS18035) or (WCQ_RS05630 or WP_001295158.1) | -
GTPDPK: GTP diphosphokinase | ATP + GTP → AMP + Guanosine 3-diphosphate 5-triphosphate + H+ | cytosol | 2.7.6.5 | WCQ_RS06130 or WCQ_RS01895 or WP_000226815.1 | -
NTD5_a: 5-Nucleotidase (dTMP) | H2O + NMN → phosphate + N-Ribosylnicotinamide | cytosol | 3.1.3.35, 3.1.3.5, 3.1.3.89 | WCQ_RS17695 or WCQ_RS21780 | -